One subsystem of output_orthofinder_from_UTI89 (PaulineGHG/aucomana), a genome-scale metabolic model of an organism or community that the file does not name: 4 reactions and 9 genes.

1. ferredoxin-type protein: electron transfer
   2 an oxidized ferredoxin [iron-sulfur] cluster + coenzyme A + 2-oxobutanoate ⇌ 2 a reduced ferredoxin [iron-sulfur] cluster + CO2 + H+ + propanoyl-CoA  (cytosol)
   Genes: ECIAI1_2291

2. 2-aceto-2-hydroxy-butyrate synthase
   H+ + pyruvate + 2-oxobutanoate → (S)-2-aceto-2-hydroxybutanoate + CO2  (cytosol)
   Genes: (ECIAI1_3846) or (ECIAI1_3956) or (ECIAI1_0077) or (ECIAI1_0078) or (ECIAI1_3847) or (ECIAI1_3955)

3. branched-chain amino acid aminotransferase
   L-isoleucine + 2-oxoglutarate ⇌ L-glutamate + (3S)-3-methyl-2-oxopentanoate  (cytosol)
   Genes: ECIAI1_3957

4. 2,3-Dihydroxy-3-methylvalerate dehydratase
   (R)-2,3-dihydroxy-3-methylpentanoate → (3S)-3-methyl-2-oxopentanoate + H2O  (cytosol)
   Genes: ECIAI1_3958

Subsystem: L-isoleucine biosynthesis IV